One subsystem of Pseudomonas_fluorescens_SBW25_SEED_model (auz107/DS_Lab), a genome-scale metabolic model of Pseudomonas fluorescens: 19 reactions and 25 genes.
The model file names no subsystems; reactions are grouped by the subsystem or pathway that their identifiers have in BiGG, VMH, KEGG or MetaCyc, so a group may be only a fragment of its pathway.

- NADP + beta-D-Glucose 6-phosphate ⇌ H+ + 6-phospho-D-glucono-1-5-lactone + NADPH in the cytosol_0. beta-D-Glucose-6-phosphate:NADP+ 1-oxoreductase (EC 1.1.1.49), encoded by kb|g.392.peg.4612 or kb|g.392.peg.2742.
- H2O + 6-phospho-D-glucono-1-5-lactone → H+ + 6-Phospho-D-gluconate in the cytosol_0. 6-Phospho-D-glucono-1,5-lactone lactonohydrolase (EC 3.1.1.31), encoded by kb|g.392.peg.4514.
- 6-Phospho-D-gluconate → H2O + 2-Keto-3-deoxy-6-phosphogluconate in the cytosol_0. 6-Phospho-D-gluconate hydro-lyase (EC 4.2.1.12), encoded by kb|g.392.peg.4228.
- 2-Keto-3-deoxy-6-phosphogluconate ⇌ Glyceraldehyde3-phosphate + Pyruvate in the cytosol_0. 2-dehydro-3-deoxy-D-gluconate-6-phosphate (EC 4.1.2.14), encoded by kb|g.392.peg.4360 and kb|g.392.peg.4360.
- Sedoheptulose7-phosphate + Glyceraldehyde3-phosphate ⇌ D-Xylulose5-phosphate + ribose-5-phosphate in the cytosol_0. Sedoheptulose-7-phosphate:D-glyceraldehyde-3-phosphate (EC 2.2.1.1), encoded by (kb|g.392.peg.3940 or kb|g.392.peg.5738) or kb|g.392.peg.3394 or kb|g.392.peg.3215.
- D-Ribose + ATP ⇌ ADP + ribose-5-phosphate in the cytosol_0. ATP:D-ribose 5-phosphotransferase (EC 2.7.1.15), encoded by kb|g.392.peg.3887.
- ATP + ribose-5-phosphate ⇌ AMP + PRPP in the cytosol_0. ATP:D-ribose-5-phosphate pyrophosphotransferase (EC 2.7.6.1), encoded by kb|g.392.peg.6200.
- ribose-5-phosphate ⇌ D-Ribulose5-phosphate in the cytosol_0. D-Ribose-5-phosphate ketol-isomerase (EC 5.3.1.6), encoded by kb|g.392.peg.5763.
- D-Ribulose5-phosphate ⇌ D-Xylulose5-phosphate in the cytosol_0. D-Ribulose-5-phosphate 3-epimerase (EC 5.1.3.1), encoded by kb|g.392.peg.5413.
- Sedoheptulose7-phosphate + Glyceraldehyde3-phosphate ⇌ D-Erythrose4-phosphate + D-fructose-6-phosphate in the cytosol_0. Sedoheptulose-7-phosphate:D-glyceraldehyde-3-phosphate (EC 2.2.1.2), encoded by kb|g.392.peg.499 or kb|g.392.peg.3435 or kb|g.392.peg.1952.
- 2-keto-3-deoxygluconate + ATP ⇌ 2-Keto-3-deoxy-6-phosphogluconate + ADP in the cytosol_0. ATP:2-dehydro-3-deoxy-D-gluconate 6-phosphotransferase (EC 2.7.1.45), encoded by kb|g.392.peg.2362.
- NADP + 6-Phospho-D-gluconate → CO2 + D-Ribulose5-phosphate + NADPH in the cytosol_0. 6-Phospho-D-gluconate:NADP+ 2-oxidoreductase (decarboxylating) (EC 1.1.1.44), encoded by kb|g.392.peg.2733.
- ATP + GLCN ⇌ 6-Phospho-D-gluconate + ADP in the cytosol_0. ATP:D-Gluconate 6-phosphotransferase (EC 2.7.1.12), encoded by kb|g.392.peg.4584.
- deoxyribose-5-phosphate + ADP ⇌ ATP + Thyminose in the cytosol_0. Deoxyribokinase (EC 2.7.1.15), encoded by kb|g.392.peg.3887.
- NAD + beta-D-Glucose ⇌ H+ + NADH + Gluconolactone in the cytosol_0. beta-D-Glucose:NAD+ 1-oxoreductase (EC 1.1.1.47), encoded by kb|g.392.peg.2334 or kb|g.392.peg.1903.
- H2O + Gluconolactone → H+ + GLCN in the cytosol_0. D-Glucono-1,5-lactone lactonohydrolase (EC 3.1.1.17), encoded by kb|g.392.peg.2316.
- NADP + GLCN ⇌ H+ + 2-Dehydro-D-gluconate + NADPH in the cytosol_0. D-gluconate:NADP+ oxidoreductase (EC 1.1.1.215), encoded by kb|g.392.peg.343.
- FAD + GLCN ⇌ 2-Dehydro-D-gluconate + FADH2 in the cytosol_0. D-Gluconate:(acceptor) 2-oxidoreductase (EC 1.1.99.3), encoded by kb|g.392.peg.2582 or kb|g.392.peg.2710.
- NADP + beta-D-Glucose ⇌ H+ + Gluconolactone + NADPH in the cytosol_0. beta-D-Glucose:NADP+ 1-oxoreductase (EC 1.1.1.47), encoded by kb|g.392.peg.2334 or kb|g.392.peg.1903.

Subsystem: Pentose phosphate pathway